Exopolysaccharide biosynthesis - Acinetobacter baumannii TCDC-AB0715
KEGG pathway abd00543
Organism: Acinetobacter baumannii TCDC-AB0715 (Prokaryotes > Bacteria > other Gammaproteobacteria > Acinetobacter)
Derived from the reference map by orthology, which does not show that the pathway is active here.
Class: Metabolism > Glycan biosynthesis and metabolism

Genes
  ABTW07_2554: glycosyltransferase [K11936; EC 2.4.1.-]
  ABTW07_1030: N-glycosyltransferase [K11936; EC 2.4.1.-]
  ABTW07_2553: hypothetical protein [K11937]
  ABTW07_1662: serine acetyltransferase [K00640; EC 2.3.1.30]
  ABTW07_1611: serine acetyltransferase [K00640; EC 2.3.1.30]
